2-Oxocarboxylic acid metabolism - Candidatus Nanohalovita haloferacivicina
KEGG pathway nhf01210
Organism: Candidatus Nanohalovita haloferacivicina (Prokaryotes > Archaea > Nanohalarchaeota > Nanohalovita)
Projected from a reference pathway through KEGG orthologs, so not all of it need apply to this organism.
Only part of this genome's gene assignments is listed here.
Class: Pathway map

Reactions
  Links 2-Oxoglutarate + L-Phenylalanine and L-Glutamate + Phenylpyruvate. L-Phenylalanine + 2-Oxoglutarate <=> Phenylpyruvate + L-Glutamate (R00694, EC 2.6.1.1). Catalysed by aspartate aminotransferase: aspB (HBNXNv_0068).
  Links 2-Oxoglutarate + L-Tyrosine and L-Glutamate + 3-(4-Hydroxyphenyl)pyruvate. L-Tyrosine + 2-Oxoglutarate <=> 3-(4-Hydroxyphenyl)pyruvate + L-Glutamate (R00734, EC 2.6.1.1). Catalysed by aspartate aminotransferase: aspB.
  Pyruvate => Acetyl-CoA. Pyruvate + CoA + NAD+ <=> Acetyl-CoA + CO2 + NADH + H+ (R00209, EC 1.2.1.104). Catalysed by pyruvate dehydrogenase E1 component subunit alpha: pdhA (HBNXNv_0051).
  Oxaloacetate <=> L-Aspartate. L-Aspartate + 2-Oxoglutarate <=> Oxaloacetate + L-Glutamate (R00355, EC 2.6.1.1). Catalysed by aspartate aminotransferase: aspB.
